Selenocompound metabolism in Veillonella atypica (metagenomic species pangenome msp_0884)
Subsystem of Gut microbiome atlas model msp_0884, a genome-scale metabolic model of Veillonella atypica (metagenomic species pangenome msp_0884). It holds 6 reactions.
The model file names no subsystems; reactions are grouped by the subsystem or pathway that their identifiers have in BiGG, VMH, KEGG or MetaCyc, so a group may be only a fragment of its pathway.

1. Selenomethionine methanethiol-lyase (deaminating) (rxn03263), EC 4.4.1.11
   H2O + Selenomethionine <=> NH3 + 2-Oxobutyrate + Methaneselenol  (cytosol)

2. O-Succinyl-L-homoserine succinate-lyase (adding cysteine) (rxn03383), EC 2.5.1.48
   Selenocysteine + O-Succinylhomoserine <=> Succinate + H+ + Selenocystathionine  (cytosol)

3. Selenocystathionine L-homocysteine-lyase (deaminating) (rxn03379), EC 4.4.1.8
   H2O + Selenocystathionine => NH3 + Pyruvate + Selenohomocysteine  (cytosol)

4. O-Phosphorylhomoserine succinate-lyase (adding cysteine) (rxn06820), EC 2.5.1.48
   Selenocysteine + O-Phosphorylhomoserine <=> Phosphate + H+ + Selenocystathionine  (cytosol)

5. Hydrogen selenide:NADP+ oxidoreductase (rxn11571), EC 1.8.1.-
   3 NADPH + 3 H+ + Selenite => 3 H2O + 3 NADP + Selenide  (cytosol)

6. ATP:selenide, water phosphotransferase (rxn02569), EC 2.7.9.3
   H2O + ATP + Selenide <=> Phosphate + AMP + 2 H+ + Selenophosphate  (cytosol)